# Valine, leucine and isoleucine biosynthesis - Staphylococcus aureus subsp. aureus 71193 (MSSA)
KEGG pathway sud00290
Organism: Staphylococcus aureus subsp. aureus 71193 (MSSA) (Prokaryotes > Bacteria > Bacilli > Staphylococcus)
Derived from the reference map by orthology, which does not show that the pathway is active here.
Class: Metabolism > Amino acid metabolism

Valine/isoleucine biosynthesis, pyruvate => valine / 2-oxobutanoate => isoleucine (module M00019, complete in this genome)
1) Pyruvate => (S)-2-Acetolactate. (S)-2-Acetolactate + CO2 <=> 2 Pyruvate (R00226, EC 2.2.1.6). Catalysed by acetolactate synthase I/II/III large subunit: ST398NM01_2093, ST398NM01_2268; acetolactate synthase I/III small subunit: ST398NM01_2094.
2) (S)-2-Acetolactate <=> 3-Hydroxy-3-methyl-2-oxobutanoic acid (R05071, EC 1.1.1.86). Catalysed by ketol-acid reductoisomerase: ST398NM01_2095.
3) 3-Hydroxy-3-methyl-2-oxobutanoic acid <=> (R)-2,3-Dihydroxy-3-methylbutanoate. (R)-2,3-Dihydroxy-3-methylbutanoate + NADP+ <=> 3-Hydroxy-3-methyl-2-oxobutanoic acid + NADPH + H+ (R04440, EC 1.1.1.86). Catalysed by ketol-acid reductoisomerase: ST398NM01_2095.
  Alternative to steps 2-3: (S)-2-Acetolactate => (R)-2,3-Dihydroxy-3-methylbutanoate. (R)-2,3-Dihydroxy-3-methylbutanoate + NADP+ <=> (S)-2-Acetolactate + NADPH + H+ (R04439, EC 1.1.1.86). Catalysed by ketol-acid reductoisomerase: ST398NM01_2095.
4) (R)-2,3-Dihydroxy-3-methylbutanoate => 3-Methyl-2-oxobutanoic acid. (R)-2,3-Dihydroxy-3-methylbutanoate <=> 3-Methyl-2-oxobutanoic acid + H2O (R04441, EC 4.2.1.9). Catalysed by dihydroxy-acid dehydratase: ST398NM01_2092.
5) 3-Methyl-2-oxobutanoic acid => L-Valine. L-Valine + 2-Oxoglutarate <=> 3-Methyl-2-oxobutanoic acid + L-Glutamate (R01214, EC 2.6.1.42). Catalysed by branched-chain amino acid aminotransferase: ST398NM01_0629.
6) New starting compound: 2-Oxobutanoate => (S)-2-Aceto-2-hydroxybutanoate. Pyruvate + 2-Oxobutanoate <=> (S)-2-Aceto-2-hydroxybutanoate + CO2 (R08648, EC 2.2.1.6). Catalysed by acetolactate synthase I/II/III large subunit: ST398NM01_2093, ST398NM01_2268; acetolactate synthase I/III small subunit: ST398NM01_2094.
7) (S)-2-Aceto-2-hydroxybutanoate <=> (R)-3-Hydroxy-3-methyl-2-oxopentanoate (R05069, EC 1.1.1.86). Catalysed by ketol-acid reductoisomerase: ST398NM01_2095.
8) (R)-3-Hydroxy-3-methyl-2-oxopentanoate <=> (R)-2,3-Dihydroxy-3-methylpentanoate. (R)-2,3-Dihydroxy-3-methylpentanoate + NADP+ <=> (R)-3-Hydroxy-3-methyl-2-oxopentanoate + NADPH + H+ (R05068, EC 1.1.1.86). Catalysed by ketol-acid reductoisomerase: ST398NM01_2095.
9) (R)-2,3-Dihydroxy-3-methylpentanoate => (S)-3-Methyl-2-oxopentanoic acid. (R)-2,3-Dihydroxy-3-methylpentanoate <=> (S)-3-Methyl-2-oxopentanoic acid + H2O (R05070, EC 4.2.1.9). Catalysed by dihydroxy-acid dehydratase: ST398NM01_2092.
10) (S)-3-Methyl-2-oxopentanoic acid => L-Isoleucine. L-Isoleucine + 2-Oxoglutarate <=> (S)-3-Methyl-2-oxopentanoic acid + L-Glutamate (R02199, EC 2.6.1.42). Catalysed by branched-chain amino acid aminotransferase: ST398NM01_0629.

Leucine biosynthesis, 2-oxoisovalerate => 2-oxoisocaproate (module M00432, complete in this genome)
1) 3-Methyl-2-oxobutanoic acid + Acetyl-CoA => alpha-Isopropylmalate. alpha-Isopropylmalate + CoA <=> Acetyl-CoA + 3-Methyl-2-oxobutanoic acid + H2O (R01213, EC 2.3.3.13). Catalysed by 2-isopropylmalate synthase: ST398NM01_2096.
2) alpha-Isopropylmalate <=> (2R,3S)-3-Isopropylmalate. alpha-Isopropylmalate <=> 2-Isopropylmaleate + H2O (R03968, EC 4.2.1.33). Catalysed by 3-isopropylmalate/(R)-2-methylmalate dehydratase large subunit: ST398NM01_2098; 3-isopropylmalate/(R)-2-methylmalate dehydratase small subunit: ST398NM01_2099. Then: (2R,3S)-3-Isopropylmalate <=> 2-Isopropylmaleate + H2O (R04001, EC 4.2.1.33). Catalysed by 3-isopropylmalate/(R)-2-methylmalate dehydratase large subunit: ST398NM01_2098; 3-isopropylmalate/(R)-2-methylmalate dehydratase small subunit: ST398NM01_2099.
3) (2R,3S)-3-Isopropylmalate => 4-Methyl-2-oxopentanoate. (2R,3S)-3-Isopropylmalate + NAD+ <=> (2S)-2-Isopropyl-3-oxosuccinate + NADH + H+ (R04426, EC 1.1.1.85). Catalysed by 3-isopropylmalate dehydrogenase: ST398NM01_2097. Then: 4-Methyl-2-oxopentanoate + CO2 <=> (2S)-2-Isopropyl-3-oxosuccinate (R01652). Non-enzymatic.

Isoleucine biosynthesis, pyruvate => 2-oxobutanoate (module M00535, partly present)
1) Pyruvate => (R)-2-Methylmalate. Reaction R07399. No gene is listed for this step.
2) (R)-2-Methylmalate => 2-Methylmaleate. (R)-2-Methylmalate <=> 2-Methylmaleate + H2O (R03896, EC 4.2.1.35). Catalysed by 3-isopropylmalate/(R)-2-methylmalate dehydratase large subunit: ST398NM01_2098; 3-isopropylmalate/(R)-2-methylmalate dehydratase small subunit: ST398NM01_2099.
3) 2-Methylmaleate => D-erythro-3-Methylmalate. 2-Methylmaleate + H2O <=> D-erythro-3-Methylmalate (R03898, EC 4.2.1.35). Catalysed by 3-isopropylmalate/(R)-2-methylmalate dehydratase large subunit: ST398NM01_2098; 3-isopropylmalate/(R)-2-methylmalate dehydratase small subunit: ST398NM01_2099.
4) D-erythro-3-Methylmalate => 2-Oxobutanoate. 2-Oxobutanoate + CO2 + NADH + H+ <=> D-erythro-3-Methylmalate + NAD+ (R00994, EC 1.1.1.85). Catalysed by 3-isopropylmalate dehydrogenase: ST398NM01_2097.

Further reactions
  L-Threonine => 2-Oxobutanoate. L-Threonine <=> 2-Oxobutanoate + Ammonia (R00996, EC 4.3.1.19). Catalysed by threonine dehydratase: ST398NM01_1437, ST398NM01_2100.
  L-Leucine <=> 4-Methyl-2-oxopentanoate. L-Leucine + 2-Oxoglutarate <=> 4-Methyl-2-oxopentanoate + L-Glutamate (R01090, EC 2.6.1.42). Catalysed by branched-chain amino acid aminotransferase: ST398NM01_0629.

Modules complete in this genome
  Valine/isoleucine biosynthesis, pyruvate => valine / 2-oxobutanoate => isoleucine (M00019)
  Isoleucine biosynthesis, threonine => 2-oxobutanoate => isoleucine (M00570)
  Leucine biosynthesis, 2-oxoisovalerate => 2-oxoisocaproate (M00432)
